One subsystem of AGORA2 Lactococcus garvieae 21881, a genome-scale metabolic model of Lactococcus garvieae 21881, version 2.01: 22 reactions and 18 genes.
Reactions are grouped by the subsystem they have in other AGORA2 strains.

1. Carbamoyl-Phosphate Synthase (Glutamine-Hydrolysing), EC 6.3.5.5
   2 ATP + L-glutamine + H2O + Bicarbonate → 2 ADP + Carbamoyl phosphate + L-glutamate + 2 H+ + phosphate  (cytoplasm)
   Genes: 998087.5.1921_4.peg or 998087.5.450_1.peg

2. aspartate carbamoyltransferase, EC 2.1.3.2
   L-aspartate + Carbamoyl phosphate → N-Carbamoyl-L-aspartate + H+ + phosphate  (cytoplasm)
   Genes: 998087.5.1922_5.peg

3. Dihydroorotase, EC 3.5.2.3
   (S)-dihydroorotate + H2O ⇌ N-Carbamoyl-L-aspartate + H+  (cytoplasm)
   Genes: 998087.5.1878_6.peg

4. CTP Synthase (Glutamine), EC 6.3.4.2
   ATP + L-glutamine + H2O + UTP → ADP + CTP + L-glutamate + 2 H+ + phosphate  (cytoplasm)
   Genes: 998087.5.1772_19.peg

5. Fumarate dependent DHORD, EC 1.3.98.1
   (S)-dihydroorotate + Fumarate → Orotate + Succinate  (cytoplasm)
   Genes: 998087.5.2000_9.peg

6. Orotidine-5-phosphate pyrophosphate phosphoribosyltransferase, EC 2.4.2.10
   Orotate + 5-Phospho-alpha-D-ribose 1-diphosphate → Orotidine 5-phosphate + Diphosphate  (cytoplasm)
   Genes: 998087.5.1879_13.peg

7. Orotidine-5-Phosphate Decarboxylase, EC 4.1.1.23
   H+ + Orotidine 5-phosphate → CO2 + UMP  (cytoplasm)
   Genes: 998087.5.443_14.peg

8. Uridine Kinase (ATP:Uridine), EC 2.7.1.213, 2.7.1.48
   ATP + Uridine → ADP + H+ + UMP  (cytoplasm)
   Genes: LG21881_RS0110010 or udk [WP_003135541.1]

9. cytidine kinase (dCTP:Cytidine), EC 2.7.1.48
   Cytidine + dCTP → CMP + dCDP + H+  (cytoplasm)
   Genes: LG21881_RS0110010

10. cytidine kinase (dUTP:Cytidine), EC 2.7.1.48
   Cytidine + dUTP → CMP + dUDP + H+  (cytoplasm)
   Genes: LG21881_RS0110010

11. cytidine kinase (dATP:Cytidine), EC 2.7.1.48
   Cytidine + dATP → CMP + dADP + H+  (cytoplasm)
   Genes: LG21881_RS0110010

12. cytidine kinase (dGTP:Cytidine), EC 2.7.1.48
   Cytidine + dGTP → CMP + dGDP + H+  (cytoplasm)
   Genes: LG21881_RS0110010

13. cytidine kinase (dTTP:Cytidine), EC 2.7.1.48
   Cytidine + dTTP → CMP + dTDP + H+  (cytoplasm)
   Genes: LG21881_RS0110010

14. uridine kinase (GTP:Uridine), EC 2.7.1.48
   GTP + Uridine → GDP + H+ + UMP  (cytoplasm)
   Genes: LG21881_RS0110010 or udk [WP_003135541.1]

15. uridine kinase (ITP:Uridine), EC 2.7.1.48
   ITP(3-) + Uridine → H+ + IDP(3-) + UMP  (cytoplasm)
   Genes: LG21881_RS0110010 or udk [WP_003135541.1]

16. uridine kinase (UTP:Uridine), EC 2.7.1.48
   Uridine + UTP → H+ + UDP + UMP  (cytoplasm)
   Genes: LG21881_RS0110010

17. uridine kinase (dCTP:Uridine), EC 2.7.1.48
   dCTP + Uridine → dCDP + H+ + UMP  (cytoplasm)
   Genes: LG21881_RS0110010

18. uridine kinase (dUTP:Uridine), EC 2.7.1.48
   dUTP + Uridine → dUDP + H+ + UMP  (cytoplasm)
   Genes: LG21881_RS0110010

19. uridine kinase (dATP:Uridine), EC 2.7.1.48
   dATP + Uridine → dADP + H+ + UMP  (cytoplasm)
   Genes: LG21881_RS0110010

20. uridine kinase (dGTP:Uridine), EC 2.7.1.48
   dGTP + Uridine → dGDP + H+ + UMP  (cytoplasm)
   Genes: LG21881_RS0110010

21. uridine kinase (dTTP:Uridine), EC 2.7.1.48
   dTTP + Uridine → dTDP + H+ + UMP  (cytoplasm)
   Genes: LG21881_RS0110010

22. yUMP synthetase, EC 4.2.1.70
   alpha-D-Ribose 5-phosphate + uracil ⇌ H2O + Pseudouridine 5-phosphate  (cytoplasm)
   Genes: (LG21881_RS0109550 and LG21881_RS0108695) or (LG21881_RS0102495 and LG21881_RS0108795 and (WP_004257079.1 or LG21881_RS0102930) and unknown gene and (LG21881_RS0101110 or LG21881_RS0110125) and unknown gene)

Genes: 998087.5.1922_5.peg, 998087.5.1921_4.peg, 998087.5.450_1.peg, 998087.5.1772_19.peg, 998087.5.2000_9.peg, 998087.5.1878_6.peg, 998087.5.443_14.peg, 998087.5.1879_13.peg, LG21881_RS0110010, udk, LG21881_RS0109550, LG21881_RS0108695, LG21881_RS0102495, LG21881_RS0108795, WP_004257079.1, LG21881_RS0102930, LG21881_RS0101110, LG21881_RS0110125

Subsystem: Pyrimidine synthesis